AGORA2 Enterococcus faecalis WH257: Alanine and aspartate metabolism
Organism: Enterococcus faecalis WH257
6 reactions and 7 genes.

1. Alanine glyoxylate aminotransferase (irreversible), EC 2.6.1.44
   L-alanine + glyoxylate -> Glycine + Pyruvate  (cytosol)
   Genes: UCU_RS16745 and UCU_RS16745

2. Alanine Racemase, EC 5.1.1.1
   L-alanine <-> D-alanine  (cytosol)
   Genes: 1158628.3.679.peg

3. D-alanine--D-alanine ligase (EC 6.3.2.4)
   2 D-alanine + ATP -> ADP + D-Alanyl-D-alanine + H+ + phosphate  (cytosol)

4. Argininosuccinate Lyase, EC 4.3.2.1
   N(omega)-(L-Arginino)succinate <-> L-arginine + Fumarate  (cytosol)
   Genes: 1158628.3.1996_25.peg

5. L-Asparagine Amidohydrolase / Cyanoamino Acid Metabolism / Nitrogen Metabolism Ec:3.5.1.1 Ec:3.5.1.38
   L-asparagine + H2O -> L-aspartate + Ammonium  (cytosol)
   Genes: 1158628.3.992_15.peg

6. Aspartate Transaminase, EC 2.6.1.1
   2-Oxoglutarate + L-aspartate <-> L-glutamate + Oxaloacetate  (cytosol)
   Genes: 1158628.3.2006.peg or 1158628.3.719.peg or 1158628.3.96.peg